Inositol phosphate metabolism in Streptococcus parasanguinis F0405
Subsystem of AGORA2 Streptococcus parasanguinis F0405, a genome-scale metabolic model of Streptococcus parasanguinis F0405, version 2.01. It holds 3 reactions and 4 genes.

1. ATP:1D-Myo-Inositol-1, 3, 4, 6-Tetrakisphosphate 5-Phosphotransferase, EC 2.7.1.140
   ATP + myo-inositol 1,3,4,6-tetrakisphosphate(8-) -> ADP + H+ + myo-inositol 1,3,4,5,6-pentakisphosphate(10-)  (cytosol)
   Genes: WP_003002749.1 or HMPREF9626_RS04720
   Rhea 12720; KEGG R03478

2. myo-Inositol-hexakisphosphate 6-phosphohydrolase
   H2O + myo-inositol hexakisphosphate(12-) <-> myo-inositol 1,3,4,5,6-pentakisphosphate(10-) + phosphate  (cytosol)
   Genes: HMPREF9626_RS03995

3. ATP:1-phosphatidyl-1D-myo-inositol-4-phosphate 5-phosphotransferase
   ATP + 1-phosphatidyl-1D-myo-inositol 4-phosphate(3-) <-> ADP + H+ + phosphatidylinositol 4,5-bisphosphate  (cytosol)
   Genes: WP_003003542.1